NP_bin_56_pep (JianfengLiu1/Biohydrogen_GEMs_iMeta): Nucleotide Salvage Pathway
Organism: an organism or community that the file does not name
61 reactions and 21 genes.
The model file names no subsystems; reactions are grouped by the subsystem or pathway that their identifiers have in BiGG, VMH, KEGG or MetaCyc, so a group may be only a fragment of its pathway.

1. Adentylate kinase (GTP), EC 2.7.4.10, 2.7.4.4
   AMP + GTP <-> ADP + GDP  (cytosol)
   Genes: NP_bin_56_GM000184

2. Ap4A synthetase, EC 2.7.7
   2 ATP + H+ -> P1,P4-Bis(5'-adenosyl) tetraphosphate + Diphosphate  (cytosol)
   Genes: NP_bin_56_GM001634

3. Ap4A hydrolase, EC 3.6.1.41
   P1,P4-Bis(5'-adenosyl) tetraphosphate + H2O -> 2 ADP + 2 H+  (cytosol)

4. ATP amine hydrolysis (spontaneous), EC 3.5.4.17, 3.5.4.18
   ATP + H2O + H+ -> ITP + Ammonium  (cytosol)
   Genes: none (spontaneous)

5. Nucleoside triphosphate pyrophosphorylase (itp), EC 3.6.1.-, 3.6.1.8, 3.6.1.9
   H2O + ITP -> H+ + IMP + Diphosphate  (cytosol)
   Genes: NP_bin_56_GM001231 or NP_bin_56_GM001842

6. 5'-nucleotidase (IMP), EC 3.1.3.5, 3.1.3.99
   H2O + IMP -> Inosine + Phosphate  (cytosol)
   Genes: NP_bin_56_GM000797

7. Inosine hydrolase, EC 3.2.2.1, 3.2.2.2, 3.2.2.8
   H2O + Inosine -> Hypoxanthine + D-Ribose  (cytosol)
   Genes: NP_bin_56_GM000133

8. Hypoxanthine phosphoribosyltransferase (Hypoxanthine), EC 2.4.2.8
   Hypoxanthine + 5-Phospho-alpha-D-ribose 1-diphosphate -> IMP + Diphosphate  (cytosol)
   Genes: NP_bin_56_GM000158

9. Diguanylate cyclase
   2 GTP -> Cyclic diguanosine monophosphate + 2 Diphosphate  (cytosol)
   Genes: NP_bin_56_GM000931 or NP_bin_56_GM001126

10. GTP amine hydrolysis (spontaneous)
   GTP + H2O + H+ -> Ammonium + XTP  (cytosol)
   Genes: none (spontaneous)

11. Nucleoside triphosphate pyrophosphorylase (xtp), EC 3.6.1.-, 3.6.1.66
   H2O + XTP -> H+ + Diphosphate + Xanthosine 5'-phosphate  (cytosol)
   Genes: NP_bin_56_GM001842

12. 5'-nucleotidase (XMP), EC 3.1.3.5
   H2O + Xanthosine 5'-phosphate -> Phosphate + Xanthosine  (cytosol)
   Genes: NP_bin_56_GM000797

13. Xanthosine hydrolase, EC 3.2.2.1
   H2O + Xanthosine -> D-Ribose + Xanthine  (cytosol)
   Genes: NP_bin_56_GM000133

14. Xanthine phosphoribosyltransferase, EC 2.4.2.22, 2.4.2.8
   5-Phospho-alpha-D-ribose 1-diphosphate + Xanthine -> Diphosphate + Xanthosine 5'-phosphate  (cytosol)
   Genes: NP_bin_56_GM000158

15. Guanine phosphoribosyltransferase, EC 2.4.2.22, 2.4.2.7, 2.4.2.8
   Guanine + 5-Phospho-alpha-D-ribose 1-diphosphate -> GMP + Diphosphate  (cytosol)
   Genes: NP_bin_56_GM000158 or NP_bin_56_GM001658

16. Guanylate kinase (GMP:ATP), EC 2.7.4.8
   ATP + GMP <-> ADP + GDP  (cytosol)
   Genes: NP_bin_56_GM000184

17. 5'-nucleotidase (GMP), EC 3.1.3.5
   GMP + H2O -> Guanosine + Phosphate  (cytosol)
   Genes: NP_bin_56_GM000797

18. Linear diguanylate phosphodiesterase
   5-Phosphoguanylyl(3->5)guanosine + H2O -> 2 GMP + H+  (cytosol)

19. Nucleoside-diphosphate kinase (ATP:GDP), EC 2.7.4.6
   ATP + GDP <-> ADP + GTP  (cytosol)
   Genes: NP_bin_56_GM000353

20. Nucleoside-diphosphate kinase (ATP:UDP), EC 2.7.4.6
   ATP + UDP <-> ADP + UTP  (cytosol)
   Genes: NP_bin_56_GM000353

21. Nucleoside triphosphate pyrophosphorylase (utp), EC 3.6.1.8, 3.6.1.9
   H2O + UTP -> H+ + Diphosphate + UMP  (cytosol)
   Genes: NP_bin_56_GM000439 or NP_bin_56_GM001231

22. 5'-nucleotidase (UMP), EC 3.1.3.5
   H2O + UMP -> Phosphate + Uridine  (cytosol)
   Genes: NP_bin_56_GM000797

23. UMP kinase, EC 2.7.4.14, 2.7.4.22, 2.7.4.4
   ATP + UMP <-> ADP + UDP  (cytosol)
   Genes: NP_bin_56_GM000069

24. Nicotinate-nucleotide adenylyltransferase, EC 2.7.7.1, 2.7.7.18
   ATP + H+ + Nicotinate D-ribonucleotide <-> Deamino-NAD+ + Diphosphate  (cytosol)
   Genes: NP_bin_56_GM000414

25. 5'-nucleotidase (CMP), EC 3.1.3.5, 3.1.3.91
   CMP + H2O -> Cytidine + Phosphate  (cytosol)
   Genes: NP_bin_56_GM000797

26. Cytidine deaminase, EC 3.5.4.5
   Cytidine + H2O + H+ -> Ammonium + Uridine  (cytosol)
   Genes: NP_bin_56_GM000620

27. 5'-nucleotidase (AMP), EC 3.1.3.5
   AMP + H2O -> Adenosine + Phosphate  (cytosol)
   Genes: NP_bin_56_GM000797

28. Nucleoside-triphosphatase (GTP), EC 3.6.1.15, 3.6.1.5, 3.6.5.1, 3.6.5.2, 3.6.5.3, 3.6.5.4, 3.6.5.5, 3.6.5.6
   GTP + H2O -> GDP + H+ + Phosphate  (cytosol)
   Genes: NP_bin_56_GM001551 or (NP_bin_56_GM001551 and NP_bin_56_GM001842)

29. Nucleoside triphosphate pyrophosphorylase (gtp), EC 3.6.1.-, 3.6.1.8, 3.6.1.9
   GTP + H2O -> GMP + H+ + Diphosphate  (cytosol)
   Genes: NP_bin_56_GM001231

30. Nucleoside triphosphate pyrophosphorylase (atp), EC 3.6.1.8, 3.6.1.9
   ATP + H2O -> AMP + H+ + Diphosphate  (cytosol)
   Genes: NP_bin_56_GM001231

31. Ribonucleoside-diphosphate reductase (ADP), EC 1.17.4.1
   ADP + Reduced thioredoxin -> DADP + H2O + Oxidized thioredoxin  (cytosol)
   Genes: NP_bin_56_GM000160

32. Nucleoside-diphosphate kinase (ATP:dADP), EC 2.7.4.6
   ATP + DADP <-> ADP + DATP  (cytosol)
   Genes: NP_bin_56_GM000353

33. Nucleoside triphosphate pyrophosphorylase (datp), EC 3.6.1.19, 3.6.1.9
   DATP + H2O -> DAMP + H+ + Diphosphate  (cytosol)
   Genes: NP_bin_56_GM001231

34. 5'-nucleotidase (dAMP), EC 3.1.3.5, 3.1.3.89
   DAMP + H2O -> Deoxyadenosine + Phosphate  (cytosol)
   Genes: NP_bin_56_GM000797

35. Purine-nucleoside phosphorylase (Deoxyadenosine), EC 2.4.2.1
   Deoxyadenosine + Phosphate <-> 2-Deoxy-D-ribose 1-phosphate + Adenine  (cytosol)

36. Adenine phosphoribosyltransferase, EC 2.4.2.7, 2.4.2.8
   Adenine + 5-Phospho-alpha-D-ribose 1-diphosphate -> AMP + Diphosphate  (cytosol)
   Genes: NP_bin_56_GM001658

37. Ribonucleoside-diphosphate reductase (GDP), EC 1.17.4.1
   GDP + Reduced thioredoxin -> DGDP + H2O + Oxidized thioredoxin  (cytosol)
   Genes: NP_bin_56_GM000160

38. Deoxyguanylate kinase (dGMP:ATP), EC 2.7.4.12, 2.7.4.13, 2.7.4.8
   ATP + DGMP <-> ADP + DGDP  (cytosol)
   Genes: NP_bin_56_GM000184

39. Nucleoside-diphosphate kinase (ATP:dGDP), EC 2.7.4.6
   ATP + DGDP <-> ADP + DGTP  (cytosol)
   Genes: NP_bin_56_GM000353

40. Nucleoside triphosphate pyrophosphorylase (dgtp), EC 3.6.1.-, 3.6.1.19, 3.6.1.9
   DGTP + H2O -> DGMP + H+ + Diphosphate  (cytosol)
   Genes: NP_bin_56_GM001231

41. 5'-nucleotidase (dGMP), EC 3.1.3.5, 3.1.3.89
   DGMP + H2O -> Deoxyguanosine + Phosphate  (cytosol)
   Genes: NP_bin_56_GM000797

42. Nucleoside triphosphate tripolyhydrolase, EC 3.1.5.1
   DGTP + H2O -> Deoxyguanosine + Inorganic triphosphate  (cytosol)
   Genes: NP_bin_56_GM001891

43. Ribonucleoside-diphosphate reductase (UDP), EC 1.17.4.1
   Reduced thioredoxin + UDP -> DUDP + H2O + Oxidized thioredoxin  (cytosol)
   Genes: NP_bin_56_GM000160

44. Nucleoside-diphosphate kinase (ATP:dUDP), EC 2.7.4.6
   ATP + DUDP <-> ADP + DUTP  (cytosol)
   Genes: NP_bin_56_GM000353

45. Uridylate kinase (dUMP), EC 2.7.4.13, 2.7.4.4, 2.7.4.9
   ATP + DUMP <-> ADP + DUDP  (cytosol)

46. Uracil phosphoribosyltransferase, EC 2.4.2.9
   5-Phospho-alpha-D-ribose 1-diphosphate + Uracil -> Diphosphate + UMP  (cytosol)
   Genes: NP_bin_56_GM000766

47. Cytidylate kinase (CMP), EC 2.7.4.14, 2.7.4.25
   ATP + CMP <-> ADP + CDP  (cytosol)

48. Nucleoside-diphosphate kinase (ATP:CDP), EC 2.7.4.6
   ATP + CDP <-> ADP + CTP  (cytosol)
   Genes: NP_bin_56_GM000353

49. Nucleoside-triphosphatase (CTP), EC 3.6.1.15, 3.6.1.5
   CTP + H2O -> CDP + H+ + Phosphate  (cytosol)
   Genes: NP_bin_56_GM001843

50. Ribonucleoside-diphosphate reductase (CDP), EC 1.17.4.1
   CDP + Reduced thioredoxin -> DCDP + H2O + Oxidized thioredoxin  (cytosol)
   Genes: NP_bin_56_GM000160

51. Nucleoside-diphosphate kinase (ATP:dCDP), EC 2.7.4.6
   ATP + DCDP <-> ADP + DCTP  (cytosol)
   Genes: NP_bin_56_GM000353

52. Nucleoside triphosphate pyrophosphorylase (dctp), EC 3.6.1.12, 3.6.1.65, 3.6.1.9
   DCTP + H2O -> DCMP + H+ + Diphosphate  (cytosol)
   Genes: NP_bin_56_GM001231

53. 5'-nucleotidase (dCMP), EC 3.1.3.5, 3.1.3.89
   DCMP + H2O -> Deoxycytidine + Phosphate  (cytosol)
   Genes: NP_bin_56_GM000797

54. Deoxycytidine deaminase, EC 3.5.4.5
   Deoxycytidine + H2O + H+ -> Deoxyuridine + Ammonium  (cytosol)
   Genes: NP_bin_56_GM000620

55. Deoxyuridine kinase (ATP:Deoxyuridine), EC 2.7.1.145, 2.7.1.21
   ATP + Deoxyuridine -> ADP + DUMP + H+  (cytosol)

56. 5'-nucleotidase (dUMP), EC 3.1.3.5, 3.1.3.89
   DUMP + H2O -> Deoxyuridine + Phosphate  (cytosol)
   Genes: NP_bin_56_GM000797

57. Thymidylate synthase, EC 2.1.1.45
   DUMP + 5,10-Methylenetetrahydrofolate -> 7,8-Dihydrofolate + DTMP  (cytosol)

58. DTMP kinase, EC 2.7.4.12, 2.7.4.13, 2.7.4.9
   ATP + DTMP <-> ADP + DTDP  (cytosol)
   Genes: NP_bin_56_GM000605

59. Nucleoside-diphosphate kinase (ATP:dTDP), EC 2.7.4.6
   ATP + DTDP <-> ADP + DTTP  (cytosol)
   Genes: NP_bin_56_GM000353

60. Nucleoside triphosphate pyrophosphorylase (dttp), EC 3.6.1.19, 3.6.1.9
   DTTP + H2O -> DTMP + H+ + Diphosphate  (cytosol)
   Genes: NP_bin_56_GM000439 or NP_bin_56_GM001231

61. Nucleoside triphosphate pyrophosphorylase (ctp), EC 3.6.1.65, 3.6.1.8, 3.6.1.9
   CTP + H2O -> CMP + H+ + Diphosphate  (cytosol)
   Genes: NP_bin_56_GM001231

Genes: NP_bin_56_GM000184, NP_bin_56_GM001658, NP_bin_56_GM001634, NP_bin_56_GM000620, NP_bin_56_GM000931, NP_bin_56_GM001126, NP_bin_56_GM000605, NP_bin_56_GM000158, NP_bin_56_GM000133, NP_bin_56_GM000353, NP_bin_56_GM000414, NP_bin_56_GM000797, NP_bin_56_GM001551, NP_bin_56_GM001842, NP_bin_56_GM001843, NP_bin_56_GM001231, NP_bin_56_GM000439, NP_bin_56_GM001891, NP_bin_56_GM000160, NP_bin_56_GM000069, NP_bin_56_GM000766